Metabolic pathways - Pseudalgibacter alginicilyticus (part 5 of 6)
KEGG pathway ahz01100
Organism: Pseudalgibacter alginicilyticus (Prokaryotes > Bacteria > Bacteroidota > Pseudalgibacter)
Genes are placed on KEGG's reference pathway by orthology. The organism may not use every step.

Further reactions:
Hexadecanoyl-[acp] <=> Hexadecenoyl-[acyl-carrier protein]. Hexadecanoyl-[acp] + 2 Reduced ferredoxin + Oxygen + 2 H+ <=> Hexadecenoyl-[acyl-carrier protein] + 2 Oxidized ferredoxin + 2 H2O (R08161, EC 1.14.19.2). Catalysed by acyl-[acyl-carrier protein] desaturase: APS56_10350.
Acetoacetyl-CoA <=> Acetoacetate. Succinyl-CoA + Acetoacetate <=> Succinate + Acetoacetyl-CoA (R00410, EC 2.8.3.5). Catalysed by 3-oxoacid CoA-transferase subunit A: APS56_10535; 3-oxoacid CoA-transferase subunit B: APS56_10530.
Acetoacetyl-CoA <=> (S)-3-Hydroxybutanoyl-CoA. (S)-3-Hydroxybutanoyl-CoA + NADP+ <=> Acetoacetyl-CoA + NADPH + H+ (R01976, EC 1.1.1.157). Catalysed by 3-hydroxybutyryl-CoA dehydrogenase: APS56_00790.
Propanoyl-CoA <=> Propanoyl phosphate. Propanoyl-CoA + Orthophosphate <=> Propanoyl phosphate + CoA (R00921, EC 2.3.1.8). Catalysed by phosphate acetyltransferase: APS56_07335.
Propanoyl-CoA <=> 2-Methylacetoacetyl-CoA. Propanoyl-CoA + Acetyl-CoA <=> CoA + 2-Methylacetoacetyl-CoA (R00927, EC 2.3.1.16). Catalysed by acetyl-CoA acyltransferase: APS56_07800.
L-Glutamate <=> L-Glutamine. L-Glutamine + H2O <=> L-Glutamate + Ammonia (R00256, EC 3.5.1.2, 6.3.5.5). Catalysed by glutaminase: APS56_03600; carbamoyl-phosphate synthase large subunit: APS56_02240, APS56_06205, APS56_15270; carbamoyl-phosphate synthase small subunit: APS56_14080.
2-Oxoglutaramate <=> 2-Oxoglutarate. 2-Oxoglutaramate + H2O <=> 2-Oxoglutarate + Ammonia (R00269, EC 3.5.1.3). Catalysed by omega-amidase: APS56_12290.
L-Glutamate <=> D-Glutamate (R00260, EC 5.1.1.3). Catalysed by glutamate racemase: APS56_13110.
2-Oxoglutarate <=> L-Glutamate. 2 L-Glutamate + NADP+ <=> L-Glutamine + 2-Oxoglutarate + NADPH + H+ (R00114, EC 1.4.1.13). Catalysed by glutamate synthase (NADPH) large chain: APS56_09435; glutamate synthase (NADPH) small chain: gltD.
L-Glutamate <=> (S)-1-Pyrroline-5-carboxylate. (S)-1-Pyrroline-5-carboxylate + NAD+ + 2 H2O <=> L-Glutamate + NADH + H+ (R00707, EC 1.2.1.88). Catalysed by RHH-type transcriptional regulator, proline utilization regulon repressor / proline dehydrogenase / delta 1-pyrroline-5-carboxylate dehydrogenase: APS56_02310.
2-Oxoglutarate <=> L-Glutamate. L-Glutamate + NAD+ + H2O <=> 2-Oxoglutarate + Ammonia + NADH + H+ (R00243, EC 1.4.1.2). Catalysed by glutamate dehydrogenase: APS56_06290.
(4R)-4-Hydroxy-2-oxoglutarate <=> L-erythro-4-Hydroxyglutamate. L-erythro-4-Hydroxyglutamate + 2-Oxoglutarate <=> (4R)-4-Hydroxy-2-oxoglutarate + L-Glutamate (R05052, EC 2.6.1.1). Catalysed by aspartate aminotransferase: APS56_08285, APS56_14770.
L-erythro-4-Hydroxyglutamate <=> L-1-Pyrroline-3-hydroxy-5-carboxylate. L-1-Pyrroline-3-hydroxy-5-carboxylate + NAD+ + 2 H2O <=> L-erythro-4-Hydroxyglutamate + NADH + H+ (R04444, EC 1.2.1.88). Catalysed by RHH-type transcriptional regulator, proline utilization regulon repressor / proline dehydrogenase / delta 1-pyrroline-5-carboxylate dehydrogenase: APS56_02310.
L-erythro-4-Hydroxyglutamate <=> L-1-Pyrroline-3-hydroxy-5-carboxylate. L-1-Pyrroline-3-hydroxy-5-carboxylate + NADP+ + 2 H2O <=> L-erythro-4-Hydroxyglutamate + NADPH + H+ (R04445, EC 1.2.1.88). Catalysed by RHH-type transcriptional regulator, proline utilization regulon repressor / proline dehydrogenase / delta 1-pyrroline-5-carboxylate dehydrogenase: APS56_02310.
L-erythro-4-Hydroxyglutamate <=> L-4-Hydroxyglutamate semialdehyde. L-erythro-4-Hydroxyglutamate + NADH + H+ <=> L-4-Hydroxyglutamate semialdehyde + NAD+ + H2O (R05051, EC 1.2.1.88). Catalysed by RHH-type transcriptional regulator, proline utilization regulon repressor / proline dehydrogenase / delta 1-pyrroline-5-carboxylate dehydrogenase: APS56_02310.
Glycolaldehyde <=> Glycolate. Glycolaldehyde + NAD+ + H2O <=> Glycolate + NADH + H+ (R01333, EC 1.2.1.21). Catalysed by lactaldehyde dehydrogenase / glycolaldehyde dehydrogenase: APS56_15045.
Hydroxypyruvate <=> 2-Hydroxy-3-oxopropanoate (R01394, EC 5.3.1.22). Catalysed by hydroxypyruvate isomerase: APS56_07550.
Glycine <=> L-2-Amino-3-oxobutanoic acid. Acetyl-CoA + Glycine <=> CoA + L-2-Amino-3-oxobutanoic acid (R00371, EC 2.3.1.29). Catalysed by glycine C-acetyltransferase: APS56_16190.
Acetate <=> Acetyl adenylate. ATP + Acetate <=> Diphosphate + Acetyl adenylate (R00316, EC 6.2.1.1). Catalysed by acetyl-CoA synthetase: APS56_03380.
Acetyl adenylate <=> Acetyl-CoA. Acetyl adenylate + CoA <=> AMP + Acetyl-CoA (R00236, EC 6.2.1.1). Catalysed by acetyl-CoA synthetase: APS56_03380.
Acetaldehyde <=> Acetate. Acetaldehyde + NAD+ + H2O <=> Acetate + NADH + H+ (R00710, EC 1.2.1.3). Catalysed by aldehyde dehydrogenase (NAD+): APS56_15400.
alpha-D-Ribose 1,2-cyclic phosphate 5-phosphate <=> D-Ribose 1,5-bisphosphate. alpha-D-Ribose 1,2-cyclic phosphate 5-phosphate + H2O <=> D-Ribose 1,5-bisphosphate (R10205, EC 3.1.4.55). Catalysed by phosphoribosyl 1,2-cyclic phosphate phosphodiesterase: APS56_02280.
Methylglyoxal <=> Pyruvate. Methylglyoxal + NAD+ + H2O <=> Pyruvate + NADH + H+ (R00203, EC 1.2.1.22). Catalysed by lactaldehyde dehydrogenase / glycolaldehyde dehydrogenase: APS56_15045.
Pyruvate <=> Acetyl-CoA. Acetyl-CoA + Formate <=> CoA + Pyruvate (R00212, EC 2.3.1.54). Catalysed by formate C-acetyltransferase: APS56_07775.
Pyruvate <=> L-Cysteine. L-Cysteine + H2O <=> Hydrogen sulfide + Pyruvate + Ammonia (R00782, EC 4.4.1.13). Catalysed by cysteine-S-conjugate beta-lyase: APS56_01840.
L-Cystine <=> Thiocysteine. L-Cystine + H2O <=> Pyruvate + Ammonia + Thiocysteine (R02408, EC 4.4.1.13). Catalysed by cysteine-S-conjugate beta-lyase: APS56_01840.
L-Cysteate <=> 3-Sulfopyruvate. L-Cysteate + 2-Oxoglutarate <=> 3-Sulfopyruvate + L-Glutamate (R02433, EC 2.6.1.1). Catalysed by aspartate aminotransferase: APS56_08285, APS56_14770.
D-Alanine <=> D-Alanyl-D-alanine. ATP + 2 D-Alanine <=> ADP + Orthophosphate + D-Alanyl-D-alanine (R01150, EC 6.3.2.4). Catalysed by D-alanine-D-alanine ligase: APS56_14840.
Pyruvate <=> Mercaptopyruvate. Mercaptopyruvate + Thioredoxin <=> Hydrogen sulfide + Pyruvate + Thioredoxin disulfide (R03105, EC 2.8.1.2). Catalysed by thiosulfate/3-mercaptopyruvate sulfurtransferase: APS56_02335.
3-Sulfinylpyruvate <=> 3-Sulfino-L-alanine. 3-Sulfino-L-alanine + 2-Oxoglutarate <=> 3-Sulfinylpyruvate + L-Glutamate (R02619, EC 2.6.1.1). Catalysed by aspartate aminotransferase: APS56_08285, APS56_14770.
L-Cysteine + [Enzyme]-cysteine <=> [Enzyme]-S-sulfanylcysteine. [Enzyme]-cysteine + L-Cysteine <=> [Enzyme]-S-sulfanylcysteine + L-Alanine (R07460, EC 2.8.1.7). Catalysed by cysteine desulfurase: APS56_03345.
Mercaptopyruvate <=> L-Cysteine. L-Cysteine + 2-Oxoglutarate <=> Mercaptopyruvate + Glutamate (R00896, EC 2.6.1.1). Catalysed by aspartate aminotransferase: APS56_08285, APS56_14770.
Methylglyoxal <=> Hydroxyacetone. Methylglyoxal + NADPH + H+ <=> Hydroxyacetone + NADP+ (R02528, EC 1.1.1.-). Catalysed by NADP-dependent alcohol dehydrogenase: APS56_03430.
Oxaloacetate <=> Phosphoenolpyruvate. Diphosphate + Oxaloacetate <=> Orthophosphate + Phosphoenolpyruvate + CO2 (R00346, EC 4.1.1.38). Catalysed by phosphoenolpyruvate carboxykinase (diphosphate): APS56_12520.
Phosphoenolpyruvate <=> Pyruvate. Nucleoside triphosphate + Pyruvate <=> NDP + Phosphoenolpyruvate (R02320, EC 2.7.1.40). Catalysed by pyruvate kinase: APS56_11435.
Oxaloacetate <=> L-Aspartate. L-Aspartate + H2O + Oxygen <=> Oxaloacetate + Ammonia + Hydrogen peroxide (R00357, EC 1.4.3.16). Catalysed by L-aspartate oxidase: APS56_09480.
Oxaloacetate <=> Pyruvate. Oxaloacetate + 2 Sodium cation <=> Pyruvate + CO2 + 2 Sodium cation (R12212, EC 7.2.4.2). Catalysed by carboxybiotin decarboxylase: APS56_08045.
Glyoxylate <=> Glycolate. Glycolate + NAD+ <=> Glyoxylate + NADH + H+ (R00717, EC 1.1.1.29). Catalysed by glycerate dehydrogenase: APS56_04150.
2-Oxoglutarate <=> Succinyl-CoA. 2-Oxoglutarate + CoA + NAD+ <=> Succinyl-CoA + CO2 + NADH + H+ (R08549, EC 1.2.1.105). Catalysed by 2-oxoglutarate dehydrogenase E1 component: APS56_09135; dihydrolipoyl dehydrogenase: APS56_00815, APS56_03295; 2-oxoglutarate dehydrogenase E2 component (dihydrolipoamide succinyltransferase): APS56_09130, APS56_16530.
D-Glutamate <=> D-Glutamine. D-Glutamine + H2O <=> D-Glutamate + Ammonia (R01579, EC 3.5.1.2). Catalysed by glutaminase: APS56_03600.
2-Hydroxy-2,4-pentadienoate <=> 2-Hydroxy-6-oxonona-2,4-diene-1,9-dioate. 2-Hydroxy-2,4-pentadienoate + Succinate <=> 2-Hydroxy-6-oxonona-2,4-diene-1,9-dioate + H2O (R02603, EC 3.7.1.14). Catalysed by 2-hydroxy-6-oxonona-2,4-dienedioate hydrolase: APS56_08505.
(S)-Methylmalonate semialdehyde <=> Methylmalonate. (S)-Methylmalonate semialdehyde + NAD+ + H2O <=> Methylmalonate + NADH + H+ (R03869, EC 1.2.1.3). Catalysed by aldehyde dehydrogenase (NAD+): APS56_15400.
D-Phenylalanine <=> Phenylpyruvate. D-Phenylalanine + H2O + Quinone <=> Phenylpyruvate + Ammonia + Hydroquinone (R01374, EC 1.4.5.1). Catalysed by D-amino-acid dehydrogenase: APS56_08970.
3-Fumarylpyruvate <=> Fumarate + Pyruvate. 3-Fumarylpyruvate + H2O <=> Fumarate + Pyruvate (R01085, EC 3.7.1.20). Catalysed by fumarylpyruvate hydrolase: APS56_01530.
L-Phenylalanine <=> 2-Phenylacetamide. L-Phenylalanine + Oxygen <=> 2-Phenylacetamide + CO2 (R00698, EC 1.11.1.21). Catalysed by catalase-peroxidase: APS56_02420.
Mandelonitrile <=> Prunasin. Prunasin + H2O <=> Mandelonitrile + D-Glucose (R02558, EC 3.2.1.21). Catalysed by beta-glucosidase: APS56_02980, APS56_03015, APS56_05915, APS56_06025; beta-glucosidase: APS56_11145.
Prunasin <=> Amygdalin. Prunasin + D-Glucose <=> Amygdalin + H2O (R02985, EC 3.2.1.21). Catalysed by beta-glucosidase: APS56_02980, APS56_03015, APS56_05915, APS56_06025; beta-glucosidase: APS56_11145.
Isoquercitrin <=> Rutin. Rutin + H2O <=> Isoquercitrin + beta-L-Rhamnose (R13063, EC 3.2.1.40). Catalysed by alpha-L-rhamnosidase: APS56_10105.
Quercetin <=> Isoquercitrin. Isoquercitrin + H2O <=> Quercetin + beta-D-Glucose (R13065, EC 3.2.1.21). Catalysed by beta-glucosidase: APS56_02980, APS56_03015, APS56_05915, APS56_06025; beta-glucosidase: APS56_11145.
4-Coumaryl alcohol <=> p-Hydroxyphenyl lignin (R04007, EC 1.11.1.21). Catalysed by catalase-peroxidase: APS56_02420.
Coniferyl alcohol <=> Guaiacyl lignin (R02596, EC 1.11.1.21). Catalysed by catalase-peroxidase: APS56_02420.
Sinapyl alcohol <=> Syringyl lignin (R03919, EC 1.11.1.21). Catalysed by catalase-peroxidase: APS56_02420.
Itaconate <=> Itaconyl-CoA. ATP + Itaconate + CoA <=> ADP + Orthophosphate + Itaconyl-CoA (R02404, EC 6.2.1.5). Catalysed by succinyl-CoA synthetase alpha subunit: APS56_02010; succinyl-CoA synthetase beta subunit: sucC.
GTP <=> Guanosine 3'-diphosphate 5'-triphosphate. ATP + GTP <=> AMP + Guanosine 3'-diphosphate 5'-triphosphate (R00429, EC 2.7.6.5). Catalysed by GTP diphosphokinase / guanosine-3',5'-bis(diphosphate) 3'-diphosphatase: APS56_03915.
Guanosine 3'-diphosphate 5'-triphosphate <=> Guanosine 3',5'-bis(diphosphate). Guanosine 3'-diphosphate 5'-triphosphate + H2O <=> Guanosine 3',5'-bis(diphosphate) + Orthophosphate (R03409, EC 3.6.1.11, 3.6.1.40). Catalysed by exopolyphosphatase / guanosine-5'-triphosphate,3'-diphosphate pyrophosphatase: APS56_01750.
Guanosine 3',5'-bis(diphosphate) <=> GDP. Guanosine 3',5'-bis(diphosphate) + H2O <=> GDP + Diphosphate (R00336, EC 3.1.7.2). Catalysed by GTP diphosphokinase / guanosine-3',5'-bis(diphosphate) 3'-diphosphatase: APS56_03915.
GDP <=> GTP. GTP + Pyruvate <=> GDP + Phosphoenolpyruvate (R00430, EC 2.7.1.40). Catalysed by pyruvate kinase: APS56_11435.
Xanthosine 5'-phosphate <=> Xanthosine. Xanthosine 5'-phosphate + H2O <=> Xanthosine + Orthophosphate (R02719, EC 3.1.3.5). Catalysed by 5'-nucleotidase: APS56_16355; 5'/3'-nucleotidase: APS56_08525.
Xanthosine <=> Xanthine. Xanthosine + Orthophosphate <=> Xanthine + alpha-D-Ribose 1-phosphate (R02297, EC 2.4.2.1). Catalysed by purine-nucleoside phosphorylase: APS56_07960; purine/pyrimidine-nucleoside phosphorylase: APS56_09345.
dGTP <=> dGMP. dGTP + H2O <=> dGMP + Diphosphate (R01855, EC 3.6.1.-). Catalysed by XTP/dITP diphosphohydrolase: APS56_03910.
dGTP <=> Deoxyguanosine. dGTP + H2O <=> Deoxyguanosine + Triphosphate (R01856, EC 3.1.5.1). Catalysed by dGTPase: APS56_09275.
Deoxyguanosine <=> dGMP. dGMP + H2O <=> Deoxyguanosine + Orthophosphate (R01968, EC 3.1.3.5). Catalysed by 5'-nucleotidase: APS56_16355; 5'/3'-nucleotidase: APS56_08525.
Deoxyguanosine <=> Guanine. Deoxyguanosine + Orthophosphate <=> Guanine + 2-Deoxy-D-ribose 1-phosphate (R01969, EC 2.4.2.1). Catalysed by purine-nucleoside phosphorylase: APS56_07960.
Dihydrofolate <=> Folate. Dihydrofolate + NAD+ <=> Folate + NADH + H+ (R02235, EC 1.5.1.3). Catalysed by dihydrofolate reductase: APS56_08840.
Folate <=> Tetrahydrofolate. Tetrahydrofolate + 2 NAD+ <=> Folate + 2 NADH + 2 H+ (R00937, EC 1.5.1.3). Catalysed by dihydrofolate reductase: APS56_08840.
Tetrahydrofolate <=> 10-Formyltetrahydrofolate. 10-Formyltetrahydrofolate + H2O <=> Formate + Tetrahydrofolate (R00944, EC 3.5.1.10). Catalysed by formyltetrahydrofolate deformylase: APS56_04495.
Folinic acid <=> 5,10-Methenyltetrahydrofolate. ATP + Folinic acid + H+ <=> ADP + Orthophosphate + 5,10-Methenyltetrahydrofolate (R02301, EC 6.3.3.2). Catalysed by 5-formyltetrahydrofolate cyclo-ligase: APS56_12110.
Tetrahydrofolate <=> 10-Formyltetrahydrofolate. L-Methionyl-tRNA + 10-Formyltetrahydrofolate <=> Tetrahydrofolate + N-Formylmethionyl-tRNA (R03940, EC 2.1.2.9). Catalysed by methionyl-tRNA formyltransferase: APS56_15830.
Tetrahydrofolate <=> 5,10-Methenyltetrahydrofolate. 5'-Phosphoribosylglycinamide + 5,10-Methenyltetrahydrofolate + H2O <=> 5'-Phosphoribosyl-N-formylglycinamide + Tetrahydrofolate (R04326, EC 2.1.2.2). Catalysed by phosphoribosylglycinamide formyltransferase 1: APS56_11410.
Folate <=> Tetrahydrofolate. Tetrahydrofolate + 2 NADP+ <=> Folate + 2 NADPH + 2 H+ (R00940, EC 1.5.1.3). Catalysed by dihydrofolate reductase: APS56_08840.
Dihydrofolate <=> Folate. Dihydrofolate + NADP+ <=> Folate + NADPH + H+ (R02236, EC 1.5.1.3). Catalysed by dihydrofolate reductase: APS56_08840.
L-Methionine <=> Methanethiol. O-Acetyl-L-homoserine + Methanethiol <=> L-Methionine + Acetate (R00651, EC 2.5.1.49). Catalysed by O-acetylhomoserine (thiol)-lyase: APS56_07435.
Thiosulfate <=> Sulfite. Thiosulfate + Cyanide ion <=> Sulfite + Thiocyanate (R01931, EC 2.8.1.1). Catalysed by thiosulfate/3-mercaptopyruvate sulfurtransferase: APS56_02335.
Adenosine <=> Adenine. Adenosine + Orthophosphate <=> Adenine + alpha-D-Ribose 1-phosphate (R01561, EC 2.4.2.1). Catalysed by purine-nucleoside phosphorylase: APS56_07960; purine/pyrimidine-nucleoside phosphorylase: APS56_09345.
dATP <=> dADP. dATP + Pyruvate <=> dADP + Phosphoenolpyruvate (R01138, EC 2.7.1.40). Catalysed by pyruvate kinase: APS56_11435.
dADP <=> dAMP. ATP + dAMP <=> ADP + dADP (R01547, EC 2.7.4.3). Catalysed by adenylate kinase: APS56_06555.
dAMP <=> Deoxyadenosine. dAMP + H2O <=> Deoxyadenosine + Orthophosphate (R02088, EC 3.1.3.5). Catalysed by 5'-nucleotidase: APS56_16355; 5'/3'-nucleotidase: APS56_08525.
Deoxyadenosine <=> Adenine. Deoxyadenosine + Orthophosphate <=> Adenine + 2-Deoxy-D-ribose 1-phosphate (R02557, EC 2.4.2.1). Catalysed by purine-nucleoside phosphorylase: APS56_07960.
dAMP <=> Deoxyadenosine. ATP + Deoxyadenosine <=> ADP + dAMP (R02089, EC 2.7.1.76). Catalysed by deoxyadenosine/deoxycytidine kinase: APS56_08390.
L-Methionine <=> L-Methionine S-oxide. L-Methionine + Thioredoxin disulfide + H2O <=> L-Methionine S-oxide + Thioredoxin (R02025, EC 1.8.4.14). Catalysed by L-methionine (R)-S-oxide reductase: APS56_08240.
Cob(I)yrinate a,c diamide <=> Adenosyl cobyrinate a,c diamide. Cob(I)yrinate a,c diamide + ATP <=> Adenosyl cobyrinate a,c diamide + Triphosphate (R05220, EC 2.5.1.17). Catalysed by cob(I)alamin adenosyltransferase: APS56_05430.
Hypoxanthine <=> Adenine. Adenine + H2O <=> Hypoxanthine + Ammonia (R01244, EC 3.5.4.2). Catalysed by adenine deaminase: APS56_00865.
Hypoxanthine <=> Deoxyinosine. Deoxyinosine + Orthophosphate <=> Hypoxanthine + 2-Deoxy-D-ribose 1-phosphate (R02748, EC 2.4.2.1). Catalysed by purine-nucleoside phosphorylase: APS56_07960.
IMP <=> GMP. IMP + Ammonia + NADP+ <=> GMP + NADPH + H+ (R01134, EC 1.7.1.7). Catalysed by GMP reductase: APS56_03675.
Dimethylallyl diphosphate <=> tRNA containing 6-isopentenyladenosine. Dimethylallyl diphosphate + tRNA adenine <=> Diphosphate + tRNA containing 6-isopentenyladenosine (R01122, EC 2.5.1.75). Catalysed by tRNA dimethylallyltransferase: APS56_00760.
2-Oxobutanoate <=> Propanoyl-CoA. 2-Oxobutanoate + CoA <=> Propanoyl-CoA + Formate (R06987, EC 2.3.1.54). Catalysed by formate C-acetyltransferase: APS56_07775.
alpha-D-Glucose <=> D-Fructose (R00878, EC 5.3.1.5). Catalysed by xylose isomerase: APS56_12390.
D-Fructose <=> D-Fructose 6-phosphate. ATP + D-Fructose <=> ADP + D-Fructose 6-phosphate (R00760, EC 2.7.1.4). Catalysed by fructokinase: APS56_03480.
D-Fructose 1-phosphate <=> Glycerone phosphate. D-Fructose 1-phosphate <=> Glycerone phosphate + D-Glyceraldehyde (R02568, EC 4.1.2.13). Catalysed by fructose-bisphosphate aldolase, class II: APS56_14320.
alpha-D-Glucose <=> beta-D-Glucose (R01602, EC 5.1.3.3). Catalysed by aldose 1-epimerase: APS56_07915.
alpha-D-Glucose <=> Dextrin. Dextrin + H2O <=> D-Glucose + Dextrin (R01791, EC 3.2.1.3). Catalysed by glucan 1,4-alpha-glucosidase: APS56_09820.
CTP <=> CMP. CTP + H2O <=> CMP + Diphosphate (R00515, EC 3.6.1.-). Catalysed by nucleoside triphosphate pyrophosphatase: APS56_16095.
CMP <=> Cytidine. CMP + H2O <=> Cytidine + Orthophosphate (R00511, EC 3.1.3.5). Catalysed by 5'-nucleotidase: APS56_16355; 5'/3'-nucleotidase: APS56_08525.
Cytidine <=> Uridine. Cytidine + H2O <=> Uridine + Ammonia (R01878, EC 3.5.4.5). Catalysed by cytidine deaminase: APS56_06740.
Cytidine <=> Cytosine. Cytidine + Orthophosphate <=> Cytosine + alpha-D-Ribose 1-phosphate (R02296, EC 2.4.2.2). Catalysed by purine/pyrimidine-nucleoside phosphorylase: APS56_09345.
CMP <=> Cytidine. ATP + Cytidine <=> ADP + CMP (R00513, EC 2.7.1.48). Catalysed by uridine kinase: APS56_14540.
CMP <=> Cytidine. UTP + Cytidine <=> UDP + CMP (R00516). Catalysed by uridine kinase: APS56_14540.
CMP <=> Cytidine. GTP + Cytidine <=> GDP + CMP (R00517, EC 2.7.1.48). Catalysed by uridine kinase: APS56_14540.
CMP <=> Cytidine. dATP + Cytidine <=> dADP + CMP (R01548). Catalysed by uridine kinase: APS56_14540.
CMP <=> Cytidine. dGTP + Cytidine <=> dGDP + CMP (R02091). Catalysed by uridine kinase: APS56_14540.
CMP <=> Cytidine. dCTP + Cytidine <=> dCDP + CMP (R02371). Catalysed by uridine kinase: APS56_14540.
CMP <=> Cytidine. dUTP + Cytidine <=> dUDP + CMP (R02372). Catalysed by uridine kinase: APS56_14540.
CDP <=> CMP. ATP + CMP <=> ADP + CDP (R00512, EC 2.7.4.25). Catalysed by CMP/dCMP kinase: APS56_01610.
dUMP <=> dCMP. dCMP + H2O <=> dUMP + Ammonia (R01663, EC 3.5.4.12). Catalysed by dCMP deaminase: APS56_09415.
Glutaconyl-1-CoA <=> Crotonoyl-CoA. Glutaconyl-1-CoA <=> Crotonoyl-CoA + CO2 (R03028, EC 1.3.8.6, 7.2.4.5). Catalysed by carboxybiotin decarboxylase: APS56_08045.
L-Serine <=> L-Cysteine. L-Serine + Hydrogen sulfide <=> L-Cysteine + H2O (R00891, EC 4.2.1.22). Catalysed by cystathionine beta-synthase: APS56_16185.
L-Serine <=> 5,10-Methylenetetrahydromethanopterin. L-Serine + 5,6,7,8-Tetrahydromethanopterin <=> 5,10-Methylenetetrahydromethanopterin + Glycine + H2O (R09099, EC 2.1.2.1). Catalysed by glycine hydroxymethyltransferase: glyA.
Chitobiose <=> N-Acetyl-D-glucosamine. Chitobiose + H2O <=> 2 N-Acetyl-D-glucosamine (R00022, EC 3.2.1.52). Catalysed by beta-N-acetylhexosaminidase: APS56_03630; hexosaminidase: APS56_02930, APS56_02965, APS56_03055.
Uroporphyrinogen I <=> Coproporphyrinogen I. Uroporphyrinogen I <=> Coproporphyrinogen I + 4 CO2 (R04972, EC 4.1.1.37). Catalysed by uroporphyrinogen decarboxylase: hemE.
Protoporphyrin <=> Magnesium protoporphyrin. ATP + Protoporphyrin + Magnesium cation + H2O <=> ADP + Orthophosphate + Magnesium protoporphyrin + 2 H+ (R03877, EC 6.6.1.1). Catalysed by magnesium chelatase subunit I: APS56_07835.
Heme <=> Heme O. Heme + H2O + trans,trans-Farnesyl diphosphate <=> Heme O + Diphosphate (R07411, EC 2.5.1.141). Catalysed by heme o synthase: APS56_13015.
Heme O <=> Heme A. Heme O + H2O + 2 Acceptor <=> Heme A + 2 Reduced acceptor (R07412, EC 1.17.99.9). Catalysed by heme a synthase: APS56_04220.
Hydroxyproline <=> L-1-Pyrroline-3-hydroxy-5-carboxylate. Hydroxyproline + NAD+ <=> L-1-Pyrroline-3-hydroxy-5-carboxylate + NADH + H+ (R03291, EC 1.5.1.2). Catalysed by pyrroline-5-carboxylate reductase: APS56_05120.
Hydroxyproline <=> L-1-Pyrroline-3-hydroxy-5-carboxylate. Hydroxyproline + NADP+ <=> L-1-Pyrroline-3-hydroxy-5-carboxylate + NADPH + H+ (R03293, EC 1.5.1.2). Catalysed by pyrroline-5-carboxylate reductase: APS56_05120.
alpha-D-Ribose 1-phosphate <=> D-Ribose 5-phosphate (R01057, EC 5.4.2.2). Catalysed by phosphoglucomutase: APS56_15200.
UMP <=> UTP. UTP + H2O <=> UMP + Diphosphate (R00662, EC 3.6.1.-). Catalysed by nucleoside triphosphate pyrophosphatase: APS56_16095.
UMP <=> Uridine. UMP + H2O <=> Uridine + Orthophosphate (R00963, EC 3.1.3.5). Catalysed by 5'-nucleotidase: APS56_16355; 5'/3'-nucleotidase: APS56_08525.
UMP <=> Uracil. UMP + Diphosphate <=> Uracil + 5-Phospho-alpha-D-ribose 1-diphosphate (R00966, EC 2.4.2.9). Catalysed by uracil phosphoribosyltransferase: APS56_10715; pyrimidine operon attenuation protein / uracil phosphoribosyltransferase: APS56_01650, APS56_04060.
UMP <=> Uridine. UTP + Uridine <=> UDP + UMP (R00967). Catalysed by uridine kinase: APS56_14540.
UMP <=> Uridine. GTP + Uridine <=> GDP + UMP (R00968, EC 2.7.1.48). Catalysed by uridine kinase: APS56_14540.
UMP <=> Uridine. ITP + Uridine <=> IDP + UMP (R00970). Catalysed by uridine kinase: APS56_14540.
UMP <=> Uridine. dGTP + Uridine <=> dGDP + UMP (R01880). Catalysed by uridine kinase: APS56_14540.
UMP <=> Uridine. dTTP + Uridine <=> dTDP + UMP (R02097). Catalysed by uridine kinase: APS56_14540.
UMP <=> Uridine. dCTP + Uridine <=> dCDP + UMP (R02327). Catalysed by uridine kinase: APS56_14540.
UMP <=> Uridine. dUTP + Uridine <=> dUDP + UMP (R02332). Catalysed by uridine kinase: APS56_14540.
Thiamin diphosphate <=> Thiamin monophosphate. Thiamin diphosphate + H2O <=> Thiamin monophosphate + Orthophosphate (R00615, EC 3.6.1.-). Catalysed by ribosome biogenesis GTPase / thiamine phosphate phosphatase: APS56_07300.
Thiamin diphosphate <=> Thiamin triphosphate. Thiamin diphosphate + ADP <=> Thiamin triphosphate + AMP (R11319, EC 2.7.4.3). Catalysed by adenylate kinase: APS56_06555.
myo-Inositol <=> 2,4,6/3,5-Pentahydroxycyclohexanone. myo-Inositol + NAD+ <=> 2,4,6/3,5-Pentahydroxycyclohexanone + NADH + H+ (R01183, EC 1.1.1.18). Catalysed by myo-inositol 2-dehydrogenase / D-chiro-inositol 1-dehydrogenase: APS56_09555.
2-Polyprenyl-6-methoxy-1,4-benzoquinone <=> 2-Polyprenyl-3-methyl-6-methoxy-1,4-benzoquinone. 2-Polyprenyl-6-methoxy-1,4-benzoquinone + S-Adenosyl-L-methionine <=> 2-Polyprenyl-3-methyl-6-methoxy-1,4-benzoquinone + S-Adenosyl-L-homocysteine (R08774). Catalysed by demethylmenaquinone methyltransferase / 2-methoxy-6-polyprenyl-1,4-benzoquinol methylase: APS56_14340.
Links Ubiquinol and Ubiquinone. 2 Ubiquinol + Oxygen + 4 H+ <=> 2 Ubiquinone + 2 H2O + 4 H+ (R11325, EC 7.1.1.7). Catalysed by cytochrome bd ubiquinol oxidase subunit I: APS56_03460; cytochrome bd ubiquinol oxidase subunit II: APS56_03465.
meso-2,6-Diaminoheptanedioate <=> UDP-N-acetylmuramoyl-L-alanyl-gamma-D-glutamyl-meso-2,6-diaminopimelate. ATP + UDP-N-acetylmuramoyl-L-alanyl-D-glutamate + meso-2,6-Diaminoheptanedioate <=> ADP + Orthophosphate + UDP-N-acetylmuramoyl-L-alanyl-gamma-D-glutamyl-meso-2,6-diaminopimelate (R02788, EC 6.3.2.13). Catalysed by UDP-N-acetylmuramoyl-L-alanyl-D-glutamate--2,6-diaminopimelate ligase: APS56_08480.
UDP-N-acetylmuramoyl-L-alanyl-gamma-D-glutamyl-meso-2,6-diaminopimelate <=> UDP-N-acetylmuramoyl-L-alanyl-D-glutamyl-6-carboxy-L-lysyl-D-alanyl-D-alanine. ATP + UDP-N-acetylmuramoyl-L-alanyl-gamma-D-glutamyl-meso-2,6-diaminopimelate + D-Alanyl-D-alanine <=> ADP + Orthophosphate + UDP-N-acetylmuramoyl-L-alanyl-D-glutamyl-6-carboxy-L-lysyl-D-alanyl-D-alanine (R04617, EC 6.3.2.10). Catalysed by UDP-N-acetylmuramoyl-tripeptide--D-alanyl-D-alanine ligase: APS56_06760.
UDP-N-acetylmuramoyl-L-alanyl-D-glutamyl-6-carboxy-L-lysyl-D-alanyl-D-alanine <=> Undecaprenyl-diphospho-N-acetylmuramoyl-L-alanyl-D-glutamyl-meso-2,6-diaminopimeloyl-D-alanyl-D-alanine. UDP-N-acetylmuramoyl-L-alanyl-D-glutamyl-6-carboxy-L-lysyl-D-alanyl-D-alanine + di-trans,poly-cis-Undecaprenyl phosphate <=> UMP + Undecaprenyl-diphospho-N-acetylmuramoyl-L-alanyl-D-glutamyl-meso-2,6-diaminopimeloyl-D-alanyl-D-alanine (R05630, EC 2.7.8.13). Catalysed by phospho-N-acetylmuramoyl-pentapeptide-transferase: APS56_08475.
Undecaprenyl-diphospho-N-acetylmuramoyl-L-alanyl-D-glutamyl-meso-2,6-diaminopimeloyl-D-alanyl-D-alanine <=> Undecaprenyl-diphospho-N-acetylmuramoyl-(N-acetylglucosamine)-L-alanyl-D-glutamyl-meso-2,6-diaminopimeloyl-D-alanyl-D-alanine. Undecaprenyl-diphospho-N-acetylmuramoyl-L-alanyl-D-glutamyl-meso-2,6-diaminopimeloyl-D-alanyl-D-alanine + UDP-N-acetyl-alpha-D-glucosamine <=> Undecaprenyl-diphospho-N-acetylmuramoyl-(N-acetylglucosamine)-L-alanyl-D-glutamyl-meso-2,6-diaminopimeloyl-D-alanyl-D-alanine + UDP (R05032, EC 2.4.1.227). Catalysed by UDP-N-acetylglucosamine--N-acetylmuramyl-(pentapeptide) pyrophosphoryl-undecaprenol N-acetylglucosamine transferase: APS56_08460.
Sucrose <=> D-Glucose + D-Fructose. Sucrose + H2O <=> D-Fructose + D-Glucose (R00801, EC 3.2.1.20). Catalysed by alpha-glucosidase: APS56_06105, APS56_11085.
Cellobiose <=> D-Glucose. Cellobiose + H2O <=> 2 D-Glucose (R00306, EC 3.2.1.21). Catalysed by beta-glucosidase: APS56_02980, APS56_03015, APS56_05915, APS56_06025; beta-glucosidase: APS56_11145.
Cellodextrin <=> Cellobiose. Cellodextrin + (n-2) H2O <=> (n-2) D-Glucose + Cellobiose (R02887, EC 3.2.1.21). Catalysed by beta-glucosidase: APS56_02980, APS56_03015, APS56_05915, APS56_06025; beta-glucosidase: APS56_11145.
beta-D-Glucoside <=> D-Glucose. beta-D-Glucoside + H2O <=> D-Glucose + ROH (R03527, EC 3.2.1.21). Catalysed by beta-glucosidase: APS56_02980, APS56_03015, APS56_05915, APS56_06025; beta-glucosidase: APS56_11145.
D-Glucuronolactone <=> D-Glucarate. D-Glucuronolactone + NAD+ + 2 H2O <=> D-Glucarate + NADH + H+ (R02957, EC 1.2.1.3). Catalysed by aldehyde dehydrogenase (NAD+): APS56_15400.
L-Xylulose 1-phosphate <=> Glycolaldehyde. L-Xylulose 1-phosphate <=> Glycerone phosphate + Glycolaldehyde (R01785, EC 4.1.2.19). Catalysed by rhamnulose-1-phosphate aldolase: APS56_15055.
O-Succinyl-L-homoserine <=> L-Homocysteine. O-Succinyl-L-homoserine + Hydrogen sulfide <=> L-Homocysteine + Succinate (R01288, EC 2.5.1.-). Catalysed by O-succinylhomoserine sulfhydrylase: APS56_07425.
(Gal)1 (GlcNAc)3 (LFuc)1 (Man)3 (Asn)1 <=> (Gal)1 (GlcNAc)2 (LFuc)1 (Man)3 (Asn)1. G13057 + H2O <=> N-Acetyl-D-glucosamine + G13058 (R09323, EC 3.2.1.52). Catalysed by hexosaminidase: APS56_06310.
Indole-3-acetaldehyde <=> Indole-3-acetate. Indole-3-acetaldehyde + NAD+ + H2O <=> Indole-3-acetate + NADH + H+ (R02678, EC 1.2.1.3). Catalysed by aldehyde dehydrogenase (NAD+): APS56_15400.
L-Formylkynurenine <=> Formylanthranilate. L-Formylkynurenine + H2O <=> Formylanthranilate + L-Alanine (R03936, EC 3.7.1.3). Catalysed by kynureninase: APS56_14280.
Anthranilate <=> L-Kynurenine. L-Kynurenine + H2O <=> Anthranilate + L-Alanine (R00987, EC 3.7.1.3). Catalysed by kynureninase: APS56_14280.
3-Hydroxyanthranilate <=> Cinnavalininate. 2 3-Hydroxyanthranilate + 4 Oxygen <=> Cinnavalininate + 2 Superoxide + 2 Hydrogen peroxide + 2 H+ (R02670, EC 1.11.1.21). Catalysed by catalase-peroxidase: APS56_02420.
Nicotinate D-ribonucleotide <=> Nicotinate D-ribonucleoside. Nicotinate D-ribonucleotide + H2O <=> Nicotinate D-ribonucleoside + Orthophosphate (R03346, EC 3.1.3.5). Catalysed by 5'-nucleotidase: APS56_16355; 5'/3'-nucleotidase: APS56_08525.
Nicotinate D-ribonucleoside <=> Nicotinate. Nicotinate D-ribonucleoside + Orthophosphate <=> Nicotinate + alpha-D-Ribose 1-phosphate + H+ (R02295, EC 2.4.2.1). Catalysed by purine-nucleoside phosphorylase: APS56_07960.
NAD+ <=> NADP+. ATP + NAD+ <=> ADP + NADP+ (R00104, EC 2.7.1.23). Catalysed by NAD+ kinase: ppnK (APS56_13140).
NAD+ <=> Nicotinamide. NAD+ + Histone N6-acetyl-L-lysine + H2O <=> Nicotinamide + Histone-L-lysine + O-Acetyl-ADP-ribose + H+ (R10633, EC 2.3.1.286). Catalysed by NAD-dependent protein deacetylase/lipoamidase: APS56_15405.
NAD+ <=> Nicotinamide. NAD+ + Protein N6-acetyl-L-lysine + H2O <=> Nicotinamide + Protein lysine + O-Acetyl-ADP-ribose + H+ (R10634, EC 2.3.1.286). Catalysed by NAD-dependent protein deacetylase/lipoamidase: APS56_15405.
dGDP <=> dGTP. dGTP + Pyruvate <=> dGDP + Phosphoenolpyruvate (R01858, EC 2.7.1.40). Catalysed by pyruvate kinase: APS56_11435.
dGDP <=> dGMP. ATP + dGMP <=> ADP + dGDP (R02090, EC 2.7.4.8). Catalysed by guanylate kinase: APS56_10005.
dCDP <=> dCMP. ATP + dCMP <=> ADP + dCDP (R01665, EC 2.7.4.25). Catalysed by CMP/dCMP kinase: APS56_01610.
L-Alanine <=> Pyruvate. L-Alanine + NAD+ + H2O <=> Pyruvate + Ammonia + NADH + H+ (R00396, EC 1.4.1.1). Catalysed by alanine dehydrogenase: APS56_02065, APS56_12265.
L-Alanine <=> D-Alanine (R00401, EC 5.1.1.1). Catalysed by alanine racemase: APS56_11250.
Indole <=> L-Tryptophan. L-Serine + Indole <=> L-Tryptophan + H2O (R00674, EC 4.2.1.20). Catalysed by tryptophan synthase alpha chain: APS56_14930; tryptophan synthase beta chain: APS56_12435, APS56_14935.
Pyridoxal phosphate <=> Pyridoxamine phosphate. Pyridoxamine phosphate + H2O + Oxygen <=> Pyridoxal phosphate + Ammonia + Hydrogen peroxide (R00277, EC 1.4.3.5). Catalysed by pyridoxamine 5'-phosphate oxidase: APS56_01675.
Thymine <=> Thymidine. Thymidine + Orthophosphate <=> Thymine + 2-Deoxy-D-ribose 1-phosphate (R01570, EC 2.4.2.2). Catalysed by purine/pyrimidine-nucleoside phosphorylase: APS56_09345.
Thymidine <=> dTMP. ATP + Thymidine <=> ADP + dTMP (R01567, EC 2.7.1.21). Catalysed by thymidine kinase: APS56_11255.
dTTP <=> dTMP. dTTP + H2O <=> dTMP + Diphosphate (R11323, EC 3.6.1.-). Catalysed by nucleoside triphosphate pyrophosphatase: APS56_16095.
Thymidine <=> dTMP. dTMP + H2O <=> Thymidine + Orthophosphate (R01569, EC 3.1.3.5). Catalysed by 5'-nucleotidase: APS56_16355; 5'/3'-nucleotidase: APS56_08525.
